A KEGG organism pathway
Organism: Bacillus cereus FRI-35 (Prokaryotes > Bacteria > Bacilli > Bacillus)
The steps and any description are KEGG's general ones. This genome's genes are matched to them by orthology.

Reaction sequence 1:
1. L-Glutamate => 4-Aminobutanoate. L-Glutamate <=> 4-Aminobutanoate + CO2 (R00261, EC 4.1.1.15). Catalysed by glutamate decarboxylase: BCK_21520.
2. 4-Aminobutanoate <=> Succinate semialdehyde. 4-Aminobutanoate + 2-Oxoglutarate <=> Succinate semialdehyde + L-Glutamate (R01648, EC 2.6.1.19). Catalysed by 4-aminobutyrate aminotransferase / (S)-3-amino-2-methylpropionate transaminase / 5-aminovalerate transaminase: BCK_06285.
3. Succinate semialdehyde => Succinate. Succinate semialdehyde + NAD+ + H2O <=> Succinate + NADH + H+ (R00713, EC 1.2.1.16). Catalysed by succinate-semialdehyde dehydrogenase / glutarate-semialdehyde dehydrogenase: BCK_06275. Alternatively: Succinate semialdehyde + NADP+ + H2O <=> Succinate + NADPH + H+ (R00714, EC 1.2.1.16, 1.2.1.79). Catalysed by succinate-semialdehyde dehydrogenase / glutarate-semialdehyde dehydrogenase: BCK_06275.

Reaction sequence 2 (genes listed for only part of it):
1. Acetyl-CoA <=> Acetoacetyl-CoA. 2 Acetyl-CoA <=> CoA + Acetoacetyl-CoA (R00238, EC 2.3.1.9). Catalysed by acetyl-CoA C-acetyltransferase: BCK_08630, BCK_15090, BCK_17120.
2. Acetoacetyl-CoA + Acetyl-CoA => (S)-3-Hydroxy-3-methylglutaryl-CoA. Reaction R01978. No gene is listed for this step.
3. (S)-3-Hydroxy-3-methylglutaryl-CoA => Acetoacetate + Acetyl-CoA. (S)-3-Hydroxy-3-methylglutaryl-CoA <=> Acetyl-CoA + Acetoacetate (R01360, EC 4.1.3.4). Catalysed by hydroxymethylglutaryl-CoA lyase: BCK_22100.
4. Acetoacetate <=> (R)-3-Hydroxybutanoate. (R)-3-Hydroxybutanoate + NAD+ <=> Acetoacetate + NADH + H+ (R01361, EC 1.1.1.30). Catalysed by 3-hydroxybutyrate dehydrogenase: BCK_15050.
5. From the product of step 3: Acetoacetate => Acetone. Reaction R01366. No gene is listed for this step.

Further reactions:
  Acetoacetyl-CoA <=> Acetoacetate. Acetoacetyl-CoA + Acetate <=> Acetoacetate + Acetyl-CoA (R01359, EC 2.8.3.8). Catalysed by acetate CoA/acetoacetate CoA-transferase alpha subunit: BCK_23365; acetate CoA/acetoacetate CoA-transferase beta subunit: BCK_23360.
  Succinate <=> Fumarate. Quinone + Succinate <=> Hydroquinone + Fumarate (R02164, EC 1.3.5.1). Catalysed by succinate dehydrogenase flavoprotein subunit: sdhA (BCK_12645); succinate dehydrogenase iron-sulfur subunit: sdhB (BCK_12650); succinate dehydrogenase cytochrome b subunit: BCK_12640.
  Pyruvate => Acetyl-CoA. Acetyl-CoA + Formate <=> CoA + Pyruvate (R00212, EC 2.3.1.54). Catalysed by formate C-acetyltransferase: BCK_05585.
  Pyruvate => (S)-2-Acetolactate. (S)-2-Acetolactate + CO2 <=> 2 Pyruvate (R00226, EC 2.2.1.6). Catalysed by acetolactate synthase I/II/III large subunit: BCK_01390, BCK_03875, BCK_25340; acetolactate synthase I/III small subunit: ilvH (BCK_01385), BCK_25335.
  (S)-2-Acetolactate => (R)-Acetoin. (S)-2-Acetolactate <=> (R)-Acetoin + CO2 (R02948, EC 4.1.1.5). Catalysed by acetolactate decarboxylase: BCK_03870.
  (R)-Acetoin <=> (R,R)-Butane-2,3-diol. (R,R)-Butane-2,3-diol + NAD+ <=> (R)-Acetoin + NADH + H+ (R02946, EC 1.1.1.4). Catalysed by (R,R)-butanediol dehydrogenase / meso-butanediol dehydrogenase / diacetyl reductase: BCK_04780, BCK_18960.
  Diacetyl => (R)-Acetoin. (R)-Acetoin + NAD+ <=> Diacetyl + NADH + H+ (R02855, EC 1.1.1.303). Catalysed by (R,R)-butanediol dehydrogenase / meso-butanediol dehydrogenase / diacetyl reductase: BCK_04780, BCK_18960.
  Pyruvate => Acetyl-CoA. 2 Reduced ferredoxin + Acetyl-CoA + CO2 + 2 H+ <=> 2 Oxidized ferredoxin + Pyruvate + CoA (R01196, EC 1.2.7.11). Catalysed by 2-oxoglutarate/2-oxoacid ferredoxin oxidoreductase subunit alpha: BCK_16370; 2-oxoglutarate/2-oxoacid ferredoxin oxidoreductase subunit beta: BCK_16375.
  Butanal => Butanoyl-CoA. Butanal + CoA + NAD+ <=> Butanoyl-CoA + NADH + H+ (R01172, EC 1.2.1.10). Catalysed by acetaldehyde dehydrogenase / alcohol dehydrogenase: BCK_13340; acetaldehyde dehydrogenase: BCK_24225.
  Butanoyl-CoA <=> Butanoylphosphate. Butanoyl-CoA + Orthophosphate <=> CoA + Butanoylphosphate (R01174, EC 2.3.1.19). Catalysed by phosphate butyryltransferase: BCK_14350.
  Butanoyl-CoA => Crotonoyl-CoA. Butanoyl-CoA + FAD <=> FADH2 + Crotonoyl-CoA (R01175, EC 1.3.8.1). Catalysed by butyryl-CoA dehydrogenase: BCK_08645.
  Butanoyl-CoA <=> Butanoic acid. Butanoyl-CoA + Acetate <=> Butanoic acid + Acetyl-CoA (R01179, EC 2.8.3.8). Catalysed by acetate CoA/acetoacetate CoA-transferase alpha subunit: BCK_23365; acetate CoA/acetoacetate CoA-transferase beta subunit: BCK_23360.
  Butanoic acid <=> Butanoylphosphate. ATP + Butanoic acid <=> ADP + Butanoylphosphate (R01688, EC 2.7.2.7). Catalysed by butyrate kinase: BCK_14360.
  Crotonoyl-CoA <=> (S)-3-Hydroxybutanoyl-CoA. (S)-3-Hydroxybutanoyl-CoA <=> Crotonoyl-CoA + H2O (R03026, EC 4.2.1.150). Catalysed by short-chain-enoyl-CoA hydratase: BCK_22095.
  (S)-3-Hydroxybutanoyl-CoA <=> Acetoacetyl-CoA. (S)-3-Hydroxybutanoyl-CoA + NAD+ <=> Acetoacetyl-CoA + NADH + H+ (R01975, EC 1.1.1.35). Catalysed by 3-hydroxyacyl-CoA dehydrogenase: BCK_10220.
  (S)-3-Hydroxybutanoyl-CoA <=> Acetoacetyl-CoA. (S)-3-Hydroxybutanoyl-CoA + NADP+ <=> Acetoacetyl-CoA + NADPH + H+ (R01976, EC 1.1.1.157). Catalysed by 3-hydroxybutyryl-CoA dehydrogenase: BCK_08635.
  (R)-3-Hydroxybutanoyl-CoA <=> Acetoacetyl-CoA. (R)-3-Hydroxybutanoyl-CoA + NADP+ <=> Acetoacetyl-CoA + NADPH + H+ (R01977, EC 1.1.1.36). Catalysed by acetoacetyl-CoA reductase: BCK_01805.
  (R)-3-Hydroxybutanoyl-CoA <=> Crotonoyl-CoA. (R)-3-Hydroxybutanoyl-CoA <=> Crotonoyl-CoA + H2O (R03027, EC 4.2.1.55). Catalysed by 3-hydroxybutyryl-CoA dehydratase: BCK_01825.
  (R)-3-Hydroxybutanoyl-CoA <=> Poly-beta-hydroxybutyrate. n (R)-3-Hydroxybutanoyl-CoA <=> Poly-beta-hydroxybutyrate + n CoA (R04254, EC 2.3.1.304). Catalysed by poly[(R)-3-hydroxyalkanoate] polymerase subunit PhaC: BCK_01800.
  Succinyl-CoA <=> Succinate. Succinyl-CoA + Acetate <=> Acetyl-CoA + Succinate (R10343, EC 2.8.3.18). Catalysed by succinyl-CoA:acetate CoA-transferase: BCK_25275.
  meso-2,3-Butanediol <=> (S)-Acetoin. meso-2,3-Butanediol + NAD+ <=> (S)-Acetoin + NADH + H+ (R10504, EC 1.1.1.-). Catalysed by (R,R)-butanediol dehydrogenase / meso-butanediol dehydrogenase / diacetyl reductase: BCK_04780, BCK_18960.

Compounds on the reference map, across all species:
Pyruvate; Acetyl-CoA; L-Glutamate; 2-Oxoglutarate; Succinate; Succinyl-CoA; Fumarate; Methanol; Butanoyl-CoA; Acetoacetate; Acetone; Succinate semialdehyde; Butanoic acid; Acetoacetyl-CoA; 4-Aminobutanoate; (S)-3-Hydroxy-3-methylglutaryl-CoA; (R)-Malate; Diacetyl; (R)-Acetoin; Crotonoyl-CoA; 4-Hydroxybutanoic acid; (R)-3-Hydroxybutanoate; (S)-3-Hydroxybutanoyl-CoA; Maleic acid; Butanal; (S)-Acetoin; Propan-2-ol; Vinylacetyl-CoA; Glutaconyl-1-CoA; Butanoylphosphate; 2-Hydroxyglutarate; (R,R)-Butane-2,3-diol; (S,S)-Butane-2,3-diol; 2-Hydroxyglutaryl-CoA; (R)-3-Hydroxybutanoyl-CoA; (R)-3-((R)-3-Hydroxybutanoyloxy)butanoate; (S)-2-Acetolactate; 1-Butanol; Poly-beta-hydroxybutyrate; 3-Butynoate; 3-Butyn-1-al; 3-Butyn-1-ol; 4-Hydroxybutyryl-CoA; Methyl acetate; meso-2,3-Butanediol; Propane; Butane

This pathway is Butanoate metabolism - Bacillus cereus FRI-35.
KEGG pathway bcer00650
Class: Metabolism > Carbohydrate metabolism

Modules complete in this genome:
  GABA (gamma-Aminobutyrate) shunt (M00027)

Related pathways:
  Glycolysis / Gluconeogenesis; Citrate cycle (TCA cycle); Alanine, aspartate and glutamate metabolism; Arginine and proline metabolism; Pyruvate metabolism; Vitamin B6 metabolism
